One subsystem of Ec_iAF1260 (cdanielmachado/framed), a genome-scale metabolic model of an organism or community that the file does not name: 134 reactions and 53 genes.

1. 3 oxoacyl acyl carrier protein reductase n C40, EC 1.1.1.100
   Acetoacetyl ACP + H + Nicotinamide adenine dinucleotide phosphate reduced ⇌ 3R 3 Hydroxyacyl acyl carrier protein + Nicotinamide adenine dinucleotide phosphate  (cytosol)
   Genes: fabG

2. 3 hydroxyacyl acyl carrier protein dehydratase n C40, EC 4.2.1.58
   3R 3 Hydroxyacyl acyl carrier protein → But 2 enoyl acyl carrier protein + H2O  (cytosol)
   Genes: fabA or fabZ

3. enoyl acyl carrier protein reductase NADH n C40, EC 1.3.1.9
   But 2 enoyl acyl carrier protein + H + Nicotinamide adenine dinucleotide reduced → Butyryl ACP n C40ACP + Nicotinamide adenine dinucleotide  (cytosol)
   Genes: fabI

4. 3 oxoacyl acyl carrier protein synthase n C60, EC 2.3.1.41
   Butyryl ACP n C40ACP + H + Malonyl acyl carrier protein → 3 Oxohexanoyl acyl carrier protein + acyl carrier protein + CO2  (cytosol)
   Genes: fabB or fabF

5. 3 oxoacyl acyl carrier protein reductase n C60, EC 1.1.1.100
   3 Oxohexanoyl acyl carrier protein + H + Nicotinamide adenine dinucleotide phosphate reduced ⇌ R 3 Hydroxyhexanoyl acyl carrier protein + Nicotinamide adenine dinucleotide phosphate  (cytosol)
   Genes: fabG

6. 3 hydroxyacyl acyl carrier protein dehydratase n C60, EC 4.2.1.58
   R 3 Hydroxyhexanoyl acyl carrier protein → H2O + trans Hex 2 enoyl acyl carrier protein  (cytosol)
   Genes: fabA or fabZ

7. enoyl acyl carrier protein reductase NADH n C60, EC 1.3.1.9
   H + Nicotinamide adenine dinucleotide reduced + trans Hex 2 enoyl acyl carrier protein → Hexanoyl ACP n C60ACP + Nicotinamide adenine dinucleotide  (cytosol)
   Genes: fabI

8. 3 oxoacyl acyl carrier protein synthase n C80, EC 2.3.1.41
   H + Hexanoyl ACP n C60ACP + Malonyl acyl carrier protein → 3 Oxooctanoyl acyl carrier protein + acyl carrier protein + CO2  (cytosol)
   Genes: fabB or fabF

9. 3 oxoacyl acyl carrier protein reductase n C80, EC 1.1.1.100
   3 Oxooctanoyl acyl carrier protein + H + Nicotinamide adenine dinucleotide phosphate reduced ⇌ R 3 Hydroxyoctanoyl acyl carrier protein + Nicotinamide adenine dinucleotide phosphate  (cytosol)
   Genes: fabG

10. 3 hydroxyacyl acyl carrier protein dehydratase n C80, EC 4.2.1.58
   R 3 Hydroxyoctanoyl acyl carrier protein → H2O + trans Oct 2 enoyl acyl carrier protein  (cytosol)
   Genes: fabA or fabZ

11. enoyl acyl carrier protein reductase NADH n C80, EC 1.3.1.9
   H + Nicotinamide adenine dinucleotide reduced + trans Oct 2 enoyl acyl carrier protein → Nicotinamide adenine dinucleotide + Octanoyl ACP n C80ACP  (cytosol)
   Genes: fabI

12. 3 oxoacyl acyl carrier protein synthase n C100, EC 2.3.1.41
   H + Malonyl acyl carrier protein + Octanoyl ACP n C80ACP → 3 Oxodecanoyl acyl carrier protein + acyl carrier protein + CO2  (cytosol)
   Genes: fabB or fabF

13. 3 oxoacyl acyl carrier protein reductase n C100, EC 1.1.1.100
   3 Oxodecanoyl acyl carrier protein + H + Nicotinamide adenine dinucleotide phosphate reduced ⇌ R 3 Hydroxydecanoyl acyl carrier protein + Nicotinamide adenine dinucleotide phosphate  (cytosol)
   Genes: fabG

14. 3 hydroxyacyl acyl carrier protein dehydratase n C100, EC 4.2.1.60
   R 3 Hydroxydecanoyl acyl carrier protein → H2O + trans Dec 2 enoyl acyl carrier protein  (cytosol)
   Genes: fabA or fabZ

15. enoyl acyl carrier protein reductase NADH n C100, EC 1.3.1.9
   H + Nicotinamide adenine dinucleotide reduced + trans Dec 2 enoyl acyl carrier protein → Decanoyl ACP n C100ACP + Nicotinamide adenine dinucleotide  (cytosol)
   Genes: fabI

16. 3 oxoacyl acyl carrier protein synthase n C120, EC 2.3.1.41
   Decanoyl ACP n C100ACP + H + Malonyl acyl carrier protein → 3 Oxododecanoyl acyl carrier protein + acyl carrier protein + CO2  (cytosol)
   Genes: fabB or fabF

17. 3 oxoacyl acyl carrier protein reductase n C120, EC 1.1.1.100
   3 Oxododecanoyl acyl carrier protein + H + Nicotinamide adenine dinucleotide phosphate reduced ⇌ R 3 Hydroxydodecanoyl acyl carrier protein + Nicotinamide adenine dinucleotide phosphate  (cytosol)
   Genes: fabG

18. 3 hydroxyacyl acyl carrier protein dehydratase n C120, EC 4.2.1.61
   R 3 Hydroxydodecanoyl acyl carrier protein → H2O + trans Dodec 2 enoyl acyl carrier protein  (cytosol)
   Genes: fabA or fabZ

19. enoyl acyl carrier protein reductase NADH n C120, EC 1.3.1.9
   H + Nicotinamide adenine dinucleotide reduced + trans Dodec 2 enoyl acyl carrier protein → Dodecanoyl ACP n C120ACP + Nicotinamide adenine dinucleotide  (cytosol)
   Genes: fabI

20. 3 oxoacyl acyl carrier protein synthase n C140, EC 2.3.1.41
   Dodecanoyl ACP n C120ACP + H + Malonyl acyl carrier protein → 3 Oxotetradecanoyl acyl carrier protein + acyl carrier protein + CO2  (cytosol)
   Genes: fabB or fabF

21. 3 oxoacyl acyl carrier protein reductase n C140, EC 1.1.1.100
   3 Oxotetradecanoyl acyl carrier protein + H + Nicotinamide adenine dinucleotide phosphate reduced ⇌ R 3 Hydroxytetradecanoyl acyl carrier protein + Nicotinamide adenine dinucleotide phosphate  (cytosol)
   Genes: fabG

22. 3 hydroxyacyl acyl carrier protein dehydratase n C140, EC 4.2.1.61
   R 3 Hydroxytetradecanoyl acyl carrier protein → H2O + trans Tetradec 2 enoyl acyl carrier protein  (cytosol)
   Genes: fabA or fabZ

23. enoyl acyl carrier protein reductase NADH n C140, EC 1.3.1.9
   H + Nicotinamide adenine dinucleotide reduced + trans Tetradec 2 enoyl acyl carrier protein → Myristoyl ACP n C140ACP + Nicotinamide adenine dinucleotide  (cytosol)
   Genes: fabI

24. 3 oxoacyl acyl carrier protein synthase n C160, EC 2.3.1.41
   H + Malonyl acyl carrier protein + Myristoyl ACP n C140ACP → 3 Oxohexadecanoyl acyl carrier protein + acyl carrier protein + CO2  (cytosol)
   Genes: fabB or fabF

25. 3 oxoacyl acyl carrier protein reductase n C160, EC 1.1.1.100
   3 Oxohexadecanoyl acyl carrier protein + H + Nicotinamide adenine dinucleotide phosphate reduced ⇌ R 3 hydroxypalmitoyl acyl carrier protein + Nicotinamide adenine dinucleotide phosphate  (cytosol)
   Genes: fabG

26. 3 hydroxyacyl acyl carrier protein dehydratase n C160, EC 4.2.1.61
   R 3 hydroxypalmitoyl acyl carrier protein → H2O + trans Hexadec 2 enoyl acyl carrier protein  (cytosol)
   Genes: fabA or fabZ

27. enoyl acyl carrier protein reductase NADH n C160, EC 1.3.1.9
   H + Nicotinamide adenine dinucleotide reduced + trans Hexadec 2 enoyl acyl carrier protein → Nicotinamide adenine dinucleotide + Palmitoyl ACP n C160ACP  (cytosol)
   Genes: fabI

28. 3 oxoacyl acyl carrier protein synthase n C180, EC 2.3.1.41
   H + Malonyl acyl carrier protein + Palmitoyl ACP n C160ACP → 3 Oxooctadecanoyl acyl carrier protein + acyl carrier protein + CO2  (cytosol)
   Genes: fabF or fabB

29. 3 oxoacyl acyl carrier protein reductase n C180, EC 1.1.1.100
   3 Oxooctadecanoyl acyl carrier protein + H + Nicotinamide adenine dinucleotide phosphate reduced ⇌ R 3 Hydroxyoctadecanoyl acyl carrier protein + Nicotinamide adenine dinucleotide phosphate  (cytosol)
   Genes: fabG

30. 3 hydroxyacyl acyl carrier protein dehydratase n C180, EC 4.2.1.61
   R 3 Hydroxyoctadecanoyl acyl carrier protein → H2O + trans octadec 2 enoyl acyl carrier protein  (cytosol)
   Genes: fabA or fabZ

31. enoyl acyl carrier protein reductase NADH n C180, EC 1.3.1.9
   H + Nicotinamide adenine dinucleotide reduced + trans octadec 2 enoyl acyl carrier protein → Nicotinamide adenine dinucleotide + Octadecanoyl ACP n C180ACP  (cytosol)
   Genes: fabI

32. enoyl acyl carrier protein reductase NADPH n C180, EC 1.3.1.10
   H + Nicotinamide adenine dinucleotide phosphate reduced + trans octadec 2 enoyl acyl carrier protein → Nicotinamide adenine dinucleotide phosphate + Octadecanoyl ACP n C180ACP  (cytosol)
   Genes: fabI

33. acyl acyl carrier protein synthetase n C140, EC 6.2.1.20
   acyl carrier protein + ATP + tetradecanoate n C140 → AMP + Myristoyl ACP n C140ACP + Diphosphate  (cytosol)
   Genes: aas and acpP

34. fatty acyl ACP hydrolase, EC 3.1.2.14
   H2O + Myristoyl ACP n C140ACP → acyl carrier protein + H + tetradecanoate n C140  (cytosol)
   Genes: acpH

35. acyl acyl carrier protein synthetase n C141, EC 6.2.1.20
   acyl carrier protein + ATP + tetradecenoate n C141 → AMP + Diphosphate + cis tetradec 7 enoyl acyl carrier protein n C141  (cytosol)
   Genes: aas and acpP

36. 3 oxoacyl acyl carrier protein synthase n C161, EC 2.3.1.41
   H + Malonyl acyl carrier protein + cis tetradec 7 enoyl acyl carrier protein n C141 → 3 oxo cis palm 9 eoyl acyl carrier protein + acyl carrier protein + CO2  (cytosol)
   Genes: fabB

37. 3 oxoacyl acyl carrier protein reductase n C161, EC 1.1.1.100
   3 oxo cis palm 9 eoyl acyl carrier protein + H + Nicotinamide adenine dinucleotide phosphate reduced → R 3 hydroxy cis palm 9 eoyl acyl carrier protein + Nicotinamide adenine dinucleotide phosphate  (cytosol)
   Genes: fabG

38. 3 hydroxyacyl acyl carrier protein dehydratase n C161, EC 4.2.1.61
   R 3 hydroxy cis palm 9 eoyl acyl carrier protein → H2O + trans 3 cis 9 palmitoleoyl acyl carrier protein  (cytosol)
   Genes: fabZ or fabA

39. enoyl acyl carrier protein reductase NADH n C161, EC 1.3.1.9
   H + Nicotinamide adenine dinucleotide reduced + trans 3 cis 9 palmitoleoyl acyl carrier protein → cis hexadec 9 enoyl acyl carrier protein n C161 + Nicotinamide adenine dinucleotide  (cytosol)
   Genes: fabI

40. 3 oxoacyl acyl carrier protein synthase n C181, EC 2.3.1.41
   H + cis hexadec 9 enoyl acyl carrier protein n C161 + Malonyl acyl carrier protein → 3 oxo cis vacc 11 enoyl acyl carrier protein + acyl carrier protein + CO2  (cytosol)
   Genes: fabF

41. 3 oxoacyl acyl carrier protein reductase n C181, EC 1.1.1.100
   3 oxo cis vacc 11 enoyl acyl carrier protein + H + Nicotinamide adenine dinucleotide phosphate reduced → R 3 hydroxy cis vacc 11 enoyl acyl carrier protein + Nicotinamide adenine dinucleotide phosphate  (cytosol)
   Genes: fabG

42. 3 hydroxyacyl acyl carrier protein dehydratase n C181, EC 4.2.1.61
   R 3 hydroxy cis vacc 11 enoyl acyl carrier protein → H2O + trans 3 cis 11 vacceoyl acyl carrier protein  (cytosol)
   Genes: fabZ or fabA

43. enoyl acyl carrier protein reductase NADH n C181, EC 1.3.1.9
   H + Nicotinamide adenine dinucleotide reduced + trans 3 cis 11 vacceoyl acyl carrier protein → Nicotinamide adenine dinucleotide + cis octadec 11 enoyl acyl carrier protein n C181  (cytosol)
   Genes: fabI

44. enoyl acyl carrier protein reductase NADPH n C181, EC 1.3.1.10
   H + Nicotinamide adenine dinucleotide phosphate reduced + trans 3 cis 11 vacceoyl acyl carrier protein → Nicotinamide adenine dinucleotide phosphate + cis octadec 11 enoyl acyl carrier protein n C181  (cytosol)
   Genes: fabI

45. acyl acyl carrier protein synthetase n C160, EC 6.2.1.20
   acyl carrier protein + ATP + Hexadecanoate n C160 → AMP + Palmitoyl ACP n C160ACP + Diphosphate  (cytosol)
   Genes: aas and acpP

46. fatty acyl ACP hydrolase, EC 3.1.2.14
   H2O + Palmitoyl ACP n C160ACP → acyl carrier protein + H + Hexadecanoate n C160  (cytosol)
   Genes: acpH

47. acyl acyl carrier protein synthetase n C161, EC 6.2.1.20
   acyl carrier protein + ATP + Hexadecenoate n C161 → AMP + cis hexadec 9 enoyl acyl carrier protein n C161 + Diphosphate  (cytosol)
   Genes: aas and acpP

48. fatty acyl ACP hydrolase, EC 3.1.2.14
   H2O + cis hexadec 9 enoyl acyl carrier protein n C161 → acyl carrier protein + H + Hexadecenoate n C161  (cytosol)
   Genes: acpH

49. acyl acyl carrier protein synthetase n C181, EC 6.2.1.20
   acyl carrier protein + ATP + octadecenoate n C181 → AMP + cis octadec 11 enoyl acyl carrier protein n C181 + Diphosphate  (cytosol)
   Genes: aas and acpP

50. acyl acyl carrier protein synthetase n C180, EC 6.2.1.20
   acyl carrier protein + ATP + octadecanoate n C180 → AMP + Octadecanoyl ACP n C180ACP + Diphosphate  (cytosol)
   Genes: aas and acpP

51. acyl acyl carrier protein synthetase n C120, EC 6.2.1.20
   acyl carrier protein + ATP + Dodecanoate n C120 → AMP + Dodecanoyl ACP n C120ACP + Diphosphate  (cytosol)
   Genes: aas and acpP

52. fatty acyl ACP hydrolase, EC 3.1.2.14
   Dodecanoyl ACP n C120ACP + H2O → acyl carrier protein + Dodecanoate n C120 + H  (cytosol)
   Genes: acpH

53. acyl acyl carrier protein synthetase n C100, EC 6.2.1.20
   acyl carrier protein + ATP + Decanoate n C100 → AMP + Decanoyl ACP n C100ACP + Diphosphate  (cytosol)
   Genes: aas and acpP

54. fatty acyl ACP hydrolase, EC 3.1.2.14
   Decanoyl ACP n C100ACP + H2O → acyl carrier protein + Decanoate n C100 + H  (cytosol)
   Genes: acpH

55. acyl acyl carrier protein synthetase n C80, EC 6.2.1.20
   acyl carrier protein + ATP + octanoate n C80 → AMP + Octanoyl ACP n C80ACP + Diphosphate  (cytosol)
   Genes: aas and acpP

56. fatty acyl ACP hydrolase, EC 3.1.2.14
   H2O + Octanoyl ACP n C80ACP → acyl carrier protein + H + octanoate n C80  (cytosol)
   Genes: acpH

57. enoyl acyl carrier protein reductase NADPH n C161, EC 1.3.1.10
   H + Nicotinamide adenine dinucleotide phosphate reduced + trans 3 cis 9 palmitoleoyl acyl carrier protein → cis hexadec 9 enoyl acyl carrier protein n C161 + Nicotinamide adenine dinucleotide phosphate  (cytosol)
   Genes: fabI

58. fatty acyl ACP hydrolase, EC 3.1.2.14
   H2O + cis tetradec 7 enoyl acyl carrier protein n C141 → acyl carrier protein + H + tetradecenoate n C141  (cytosol)
   Genes: acpH

59. enoyl acyl carrier protein reductase NADPH n C160, EC 1.3.1.10
   H + Nicotinamide adenine dinucleotide phosphate reduced + trans Hexadec 2 enoyl acyl carrier protein → Nicotinamide adenine dinucleotide phosphate + Palmitoyl ACP n C160ACP  (cytosol)
   Genes: fabI

60. enoyl acyl carrier protein reductase NADPH n C140, EC 1.3.1.10
   H + Nicotinamide adenine dinucleotide phosphate reduced + trans Tetradec 2 enoyl acyl carrier protein → Myristoyl ACP n C140ACP + Nicotinamide adenine dinucleotide phosphate  (cytosol)
   Genes: fabI

61. enoyl acyl carrier protein reductase NADPH n C120, EC 1.3.1.10
   H + Nicotinamide adenine dinucleotide phosphate reduced + trans Dodec 2 enoyl acyl carrier protein → Dodecanoyl ACP n C120ACP + Nicotinamide adenine dinucleotide phosphate  (cytosol)
   Genes: fabI

62. enoyl acyl carrier protein reductase NADPH n C100, EC 1.3.1.10
   H + Nicotinamide adenine dinucleotide phosphate reduced + trans Dec 2 enoyl acyl carrier protein → Decanoyl ACP n C100ACP + Nicotinamide adenine dinucleotide phosphate  (cytosol)
   Genes: fabI

63. trans 2 decenoyl ACP isomerase
   trans Dec 2 enoyl acyl carrier protein ⇌ cis dec 3 enoyl acyl carrier protein n C101  (cytosol)
   Genes: fabA

64. 3 oxoacyl acyl carrier protein synthase n C121, EC 2.3.1.41
   cis dec 3 enoyl acyl carrier protein n C101 + H + Malonyl acyl carrier protein → 3 oxo cis dodec 5 enoyl acyl carrier protein + acyl carrier protein + CO2  (cytosol)
   Genes: fabB

65. 3 oxoacyl acyl carrier protein reductase n C121, EC 1.1.1.100
   3 oxo cis dodec 5 enoyl acyl carrier protein + H + Nicotinamide adenine dinucleotide phosphate reduced → R 3 hydroxy cis dodec 5 enoyl acyl carrier protein + Nicotinamide adenine dinucleotide phosphate  (cytosol)
   Genes: fabG

66. 3 hydroxyacyl acyl carrier protein dehydratase n C121, EC 4.2.1.61
   R 3 hydroxy cis dodec 5 enoyl acyl carrier protein → H2O + trans 3 cis 5 dodecenoyl acyl carrier protein  (cytosol)
   Genes: fabZ or fabA

67. enoyl acyl carrier protein reductase NADH n C121, EC 1.3.1.9
   H + Nicotinamide adenine dinucleotide reduced + trans 3 cis 5 dodecenoyl acyl carrier protein → cis dodec 5 enoyl acyl carrier protein n C121 + Nicotinamide adenine dinucleotide  (cytosol)
   Genes: fabI

68. 3 oxoacyl acyl carrier protein synthase n C141, EC 2.3.1.41
   cis dodec 5 enoyl acyl carrier protein n C121 + H + Malonyl acyl carrier protein → 3 oxo cis myristol 7 eoyl acyl carrier protein + acyl carrier protein + CO2  (cytosol)
   Genes: fabB

69. 3 oxoacyl acyl carrier protein reductase n C141, EC 1.1.1.100
   3 oxo cis myristol 7 eoyl acyl carrier protein + H + Nicotinamide adenine dinucleotide phosphate reduced → R 3 hydroxy cis myristol 7 eoyl acyl carrier protein + Nicotinamide adenine dinucleotide phosphate  (cytosol)
   Genes: fabG

70. 3 hydroxyacyl acyl carrier protein dehydratase n C141, EC 4.2.1.61
   R 3 hydroxy cis myristol 7 eoyl acyl carrier protein → H2O + trans 3 cis 7 myristoleoyl acyl carrier protein  (cytosol)
   Genes: fabA or fabZ

71. enoyl acyl carrier protein reductase NADH n C141, EC 1.3.1.9
   H + Nicotinamide adenine dinucleotide reduced + trans 3 cis 7 myristoleoyl acyl carrier protein → Nicotinamide adenine dinucleotide + cis tetradec 7 enoyl acyl carrier protein n C141  (cytosol)
   Genes: fabI

72. enoyl acyl carrier protein reductase NADPH n C141, EC 1.3.1.10
   H + Nicotinamide adenine dinucleotide phosphate reduced + trans 3 cis 7 myristoleoyl acyl carrier protein → Nicotinamide adenine dinucleotide phosphate + cis tetradec 7 enoyl acyl carrier protein n C141  (cytosol)
   Genes: fabI

73. enoyl acyl carrier protein reductase NADPH n C121, EC 1.3.1.10
   H + Nicotinamide adenine dinucleotide phosphate reduced + trans 3 cis 5 dodecenoyl acyl carrier protein → cis dodec 5 enoyl acyl carrier protein n C121 + Nicotinamide adenine dinucleotide phosphate  (cytosol)
   Genes: fabI

74. enoyl acyl carrier protein reductase NADPH n C80, EC 1.3.1.10
   H + Nicotinamide adenine dinucleotide phosphate reduced + trans Oct 2 enoyl acyl carrier protein → Nicotinamide adenine dinucleotide phosphate + Octanoyl ACP n C80ACP  (cytosol)
   Genes: fabI

75. enoyl acyl carrier protein reductase NADPH n C60, EC 1.3.1.10
   H + Nicotinamide adenine dinucleotide phosphate reduced + trans Hex 2 enoyl acyl carrier protein → Hexanoyl ACP n C60ACP + Nicotinamide adenine dinucleotide phosphate  (cytosol)
   Genes: fabI

76. enoyl acyl carrier protein reductase NADPH n C40, EC 1.3.1.10
   But 2 enoyl acyl carrier protein + H + Nicotinamide adenine dinucleotide phosphate reduced → Butyryl ACP n C40ACP + Nicotinamide adenine dinucleotide phosphate  (cytosol)
   Genes: fabI

77. D alanine D alanine ligase reversible, EC 6.3.2.4
   2 D Alanine + ATP ⇌ ADP + D Alanyl D alanine + H + Phosphate  (cytosol)
   Genes: ddlA or ddlB

78. UDP N acetylmuramoyl L alanyl D glutamyl meso 2 6 diaminopimeloyl D alanyl D alanine synthetase, EC 6.3.2.15
   D Alanyl D alanine + ATP + UDP N acetylmuramoyl L alanyl D gamma glutamyl meso 2 6 diaminopimelate → ADP + H + Phosphate + UDP N acetylmuramoyl L alanyl D glutamyl meso 2 6 diaminopimeloyl D alanyl D alanine  (cytosol)
   Genes: murF

79. phospho N acetylmuramoyl pentapeptide transferase meso 2 6 diaminopimelate, EC 2.7.8.13
   Undecaprenyl phosphate + UDP N acetylmuramoyl L alanyl D glutamyl meso 2 6 diaminopimeloyl D alanyl D alanine → Undecaprenyl diphospho N acetylmuramoyl L alanyl D glutamyl meso 2 6 diaminopimeloyl D alanyl D alanine + UMP  (cytosol)
   Genes: mraY

80. UDP N acetylglucosamine N acetylmuramyl pentapeptide pyrophosphoryl undecaprenol N acetylglucosamine transferase, EC 2.4.1.227
   UDP N acetyl D glucosamine + Undecaprenyl diphospho N acetylmuramoyl L alanyl D glutamyl meso 2 6 diaminopimeloyl D alanyl D alanine → H + Undecaprenyl diphospho N acetylmuramoyl N acetylglucosamine L ala D glu meso 2 6 diaminopimeloyl D ala D ala + UDP  (cytosol)
   Genes: murG

81. Ethanolamine ammonia lyase, EC 4.3.1.7
   Ethanolamine → Acetaldehyde + Ammonium  (cytosol)
   Genes: eutC and eutB

82. fatty acid CoA ligase decanoate transport via vectoral Co A coupling, EC 6.2.1.3
   ATP [cytosol] + Coenzyme A [cytosol] + Decanoate n C100 [periplasm] + H [periplasm] → AMP [cytosol] + Decanoyl CoA n C100CoA [cytosol] + H [cytosol] + Diphosphate [cytosol]
   Genes: fadD or fadK

83. fatty acid CoA thioesterase decanoate, EC 3.1.2.2
   Decanoyl CoA n C100CoA + H2O → Coenzyme A + Decanoate n C100 + H  (cytosol)
   Genes: tesB

84. fatty acid CoA ligase dodecanoate transport via vectoral Co A coupling, EC 6.2.1.3
   ATP [cytosol] + Coenzyme A [cytosol] + Dodecanoate n C120 [periplasm] + H [periplasm] → AMP [cytosol] + Dodecanoyl CoA n C120CoA [cytosol] + H [cytosol] + Diphosphate [cytosol]
   Genes: fadK or fadD

85. fatty acid CoA thioesterase dodecanoate, EC 3.1.2.2
   Dodecanoyl CoA n C120CoA + H2O → Coenzyme A + Dodecanoate n C120 + H  (cytosol)
   Genes: tesB

86. fatty acid CoA ligase tetradecanoate transport via vectoral Co A coupling, EC 6.2.1.3
   ATP [cytosol] + Coenzyme A [cytosol] + H [periplasm] + tetradecanoate n C140 [periplasm] → AMP [cytosol] + H [cytosol] + Diphosphate [cytosol] + Tetradecanoyl CoA n C140CoA [cytosol]
   Genes: fadD or fadK

87. fatty acid CoA thioesterase tetradecanoate, EC 3.1.2.2
   H2O + Tetradecanoyl CoA n C140CoA → Coenzyme A + H + tetradecanoate n C140  (cytosol)
   Genes: tesB

88. fatty acid CoA ligase tetradecenoate transport via vectoral Co A coupling, EC 6.2.1.3
   ATP [cytosol] + Coenzyme A [cytosol] + H [periplasm] + tetradecenoate n C141 [periplasm] → AMP [cytosol] + H [cytosol] + Diphosphate [cytosol] + Tetradecenoyl CoA n C141CoA [cytosol]
   Genes: fadK or fadD

89. fatty acid CoA thioesterase tetradecenoate
   H2O + Tetradecenoyl CoA n C141CoA → Coenzyme A + H + tetradecenoate n C141  (cytosol)
   Genes: tesB

90. fatty acid CoA ligase hexadecanoate transport via vectoral Co A coupling, EC 6.2.1.3
   ATP [cytosol] + Coenzyme A [cytosol] + H [periplasm] + Hexadecanoate n C160 [periplasm] → AMP [cytosol] + H [cytosol] + Palmitoyl CoA n C160CoA [cytosol] + Diphosphate [cytosol]
   Genes: fadK or fadD

91. fatty acid CoA thioesterase hexadecanoate, EC 3.1.2.2, 3.1.2.22
   H2O + Palmitoyl CoA n C160CoA → Coenzyme A + H + Hexadecanoate n C160  (cytosol)
   Genes: tesB

92. fatty acid CoA ligase hexadecenoate transport via vectoral Co A coupling, EC 6.2.1.3
   ATP [cytosol] + Coenzyme A [cytosol] + H [periplasm] + Hexadecenoate n C161 [periplasm] → AMP [cytosol] + H [cytosol] + Hexadecenoyl CoA n C161CoA [cytosol] + Diphosphate [cytosol]
   Genes: fadD or fadK

93. fatty acid CoA thioesterase hexadecenoate
   H2O + Hexadecenoyl CoA n C161CoA → Coenzyme A + H + Hexadecenoate n C161  (cytosol)
   Genes: tesB

94. fatty acid CoA ligase octadecanoate transport via vectoral Co A coupling, EC 6.2.1.3
   ATP [cytosol] + Coenzyme A [cytosol] + H [periplasm] + octadecanoate n C180 [periplasm] → AMP [cytosol] + H [cytosol] + Diphosphate [cytosol] + Stearoyl CoA n C180CoA [cytosol]
   Genes: fadD or fadK

95. fatty acid CoA thioesterase octadecanoate, EC 3.1.2.2
   H2O + Stearoyl CoA n C180CoA → Coenzyme A + H + octadecanoate n C180  (cytosol)
   Genes: tesB

96. fatty acid CoA ligase octadecenoate transport via vectoral Co A coupling, EC 6.2.1.3
   ATP [cytosol] + Coenzyme A [cytosol] + H [periplasm] + octadecenoate n C181 [periplasm] → AMP [cytosol] + H [cytosol] + Octadecenoyl CoA n C181CoA [cytosol] + Diphosphate [cytosol]
   Genes: fadD or fadK

97. fatty acid CoA thioesterase octadecenoate
   H2O + Octadecenoyl CoA n C181CoA → Coenzyme A + H + octadecenoate n C181  (cytosol)
   Genes: tesB

98. fatty acid CoA ligase hexanoate transport via vectoral Co A coupling, EC 6.2.1.3
   ATP [cytosol] + Coenzyme A [cytosol] + H [periplasm] + Hexanoate n C60 [periplasm] → AMP [cytosol] + H [cytosol] + Hexanoyl CoA n C60CoA [cytosol] + Diphosphate [cytosol]
   Genes: fadD or fadK

99. fatty acid CoA thioesterase hexanoate
   H2O + Hexanoyl CoA n C60CoA → Coenzyme A + H + Hexanoate n C60  (cytosol)
   Genes: tesB

100. fatty acid CoA ligase octanoate transport via vectoral Co A coupling, EC 6.2.1.3
   ATP [cytosol] + Coenzyme A [cytosol] + H [periplasm] + octanoate n C80 [periplasm] → AMP [cytosol] + H [cytosol] + Octanoyl CoA n C80CoA [cytosol] + Diphosphate [cytosol]
   Genes: fadD or fadK

101. fatty acid CoA thioesterase octanoate
   H2O + Octanoyl CoA n C80CoA → Coenzyme A + H + octanoate n C80  (cytosol)
   Genes: tesB

102. glucosamine 1 phosphate N acetyltransferase, EC 2.3.1.157
   Acetyl CoA + D Glucosamine 1 phosphate → N Acetyl D glucosamine 1 phosphate + Coenzyme A + H  (cytosol)
   Genes: glmU

103. UDP N acetylglucosamine diphosphorylase, EC 2.7.7.23
   N Acetyl D glucosamine 1 phosphate + H + UTP → Diphosphate + UDP N acetyl D glucosamine  (cytosol)
   Genes: glmU

104. UDP N acetylglucosamineundecaprenylphosphate N acetylglucosamine 1 phosphate transferase
   UDP N acetyl D glucosamine + Undecaprenyl phosphate → UMP + Undecaprenyl diphospho N acetyl glucosamine  (cytosol)
   Genes: rfe

105. UDP N acetyl D mannosaminuronic acid transferase, EC 2.4.1.180
   UDP N acetyl D mannosaminouronate + Undecaprenyl diphospho N acetyl glucosamine → H + UDP + Undecaprenyl diphospho N acetylglucosamine N acetylmannosaminuronate  (cytosol)
   Genes: rffM

106. dTDP N 4 acetamido 4 6 dideoxy D galactose transferase, EC 2.4.1.325
   dTDP 4 acetamido 4 6 dideoxy D galactose + Undecaprenyl diphospho N acetylglucosamine N acetylmannosaminuronate → dTDP + H + Undecaprenyl diphospho N acetylglucosamine N acetylmannosaminuronate N acetamido 4 6 dideoxy D galactose  (cytosol)
   Genes: rffT

107. UDP N acetylglucosamine 2 epimerase, EC 5.1.3.14
   UDP N acetyl D glucosamine ⇌ UDP N acetyl D mannosamine  (cytosol)
   Genes: rffE

108. UDP N acetyl D mannosamine oxidoreductase, EC 1.1.1.336
   H2O + 2 Nicotinamide adenine dinucleotide + UDP N acetyl D mannosamine → 3 H + 2 Nicotinamide adenine dinucleotide reduced + UDP N acetyl D mannosaminouronate  (cytosol)
   Genes: rffD

109. UDP N acetylglucosamine 1 carboxyvinyltransferase, EC 2.5.1.7
   Phosphoenolpyruvate + UDP N acetyl D glucosamine → Phosphate + UDP N acetyl 3 O 1 carboxyvinyl D glucosamine  (cytosol)
   Genes: murA

110. UDP N acetylenolpyruvoylglucosamine reductase, EC 1.1.1.158
   H + Nicotinamide adenine dinucleotide phosphate reduced + UDP N acetyl 3 O 1 carboxyvinyl D glucosamine → Nicotinamide adenine dinucleotide phosphate + UDP N acetylmuramate  (cytosol)
   Genes: murB

111. UDP N acetylmuramoyl L alanine synthetase, EC 6.3.2.8
   L Alanine + ATP + UDP N acetylmuramate → ADP + H + Phosphate + UDP N acetylmuramoyl L alanine  (cytosol)
   Genes: murC

112. UDP N acetylmuramoyl L alanyl D glutamate synthetase, EC 6.3.2.9
   ATP + D Glutamate + UDP N acetylmuramoyl L alanine → ADP + H + Phosphate + UDP N acetylmuramoyl L alanyl D glutamate  (cytosol)
   Genes: murD

113. UDP N acetylmuramoyl L alanyl D glutamyl meso 2 6 diaminopimelate synthetase, EC 6.3.2.13
   meso 2 6 Diaminoheptanedioate + ATP + UDP N acetylmuramoyl L alanyl D glutamate → ADP + H + Phosphate + UDP N acetylmuramoyl L alanyl D gamma glutamyl meso 2 6 diaminopimelate  (cytosol)
   Genes: murE

114. glucose 1 phosphate thymidylyltransferase, EC 2.7.7.24
   dTTP + D Glucose 1 phosphate + H → dTDPglucose + Diphosphate  (cytosol)
   Genes: rffH or rfbA

115. dTDPglucose 4 6 dehydratase, EC 4.2.1.46
   dTDPglucose → dTDP 4 dehydro 6 deoxy D glucose + H2O  (cytosol)
   Genes: rfbB or rffG

116. dTDP 4 amino 4 6 dideoxy D glucose transaminase, EC 2.6.1.33
   dTDP 4 dehydro 6 deoxy D glucose + L Glutamate → 2 Oxoglutarate + dTDP 4 amino 4 6 dideoxy D galactose  (cytosol)
   Genes: rffA

117. dTDP 4 amino 4 6 dideoxy D glucose acetyltransferase, EC 2.3.1.210
   Acetyl CoA + dTDP 4 amino 4 6 dideoxy D galactose → Coenzyme A + dTDP 4 acetamido 4 6 dideoxy D galactose + H  (cytosol)
   Genes: rffC

118. dTDP 4 dehydrorhamnose 3 5 epimerase, EC 5.1.3.13
   dTDP 4 dehydro 6 deoxy D glucose → dTDP 4 dehydro 6 deoxy L mannose  (cytosol)
   Genes: rfbC

119. dTDP 4 dehydrorhamnose reductase, EC 1.1.1.133
   dTDP 4 dehydro 6 deoxy L mannose + H + Nicotinamide adenine dinucleotide phosphate reduced → dTDP L rhamnose + Nicotinamide adenine dinucleotide phosphate  (cytosol)
   Genes: rfbD

120. UTP glucose 1 phosphate uridylyltransferase irreversible, EC 2.7.7.9
   D Glucose 1 phosphate + H + UTP → Diphosphate + UDPglucose  (cytosol)
   Genes: galU

121. UDPglucose 6 dehydrogenase, EC 1.1.1.22
   H2O + 2 Nicotinamide adenine dinucleotide + UDPglucose → 3 H + 2 Nicotinamide adenine dinucleotide reduced + UDP D glucuronate  (cytosol)
   Genes: ugd

122. GDP 4 dehydro 6 deoxy D mannose epimerase, EC 5
   GDP 4 dehydro 6 deoxy D mannose → GDP 4 oxo L fucose  (cytosol)
   Genes: fcl

123. GDP mannose mannosyl hydrolase
   GDP D mannose + H2O → GDP + H + D Mannose  (cytosol)
   Genes: gmm

124. GDP mannose phyrophosphatase, EC 3.6.1.-, 3.6.1.21
   GDP D mannose + H2O → GMP + 2 H + D Mannose 1 phosphate  (cytosol)
   Genes: nudK

125. mannose 1 phosphate guanylyltransferase GDP, EC 2.7.7.22
   GDP + H + D Mannose 1 phosphate → GDP D mannose + Phosphate  (cytosol)
   Genes: cpsB

126. glutamine fructose 6 phosphate transaminase, EC 2.6.1.16
   D Fructose 6 phosphate + L Glutamine → D Glucosamine 6 phosphate + L Glutamate  (cytosol)
   Genes: glmS

127. phosphoglucosamine mutase, EC 5.4.2.10
   D Glucosamine 1 phosphate ⇌ D Glucosamine 6 phosphate  (cytosol)
   Genes: glmM

128. glutamate racemase, EC 5.1.1.3
   D Glutamate ⇌ L Glutamate  (cytosol)
   Genes: murI

129. GDP D mannose dehydratase, EC 4.2.1.47
   GDP D mannose → GDP 4 dehydro 6 deoxy D mannose + H2O  (cytosol)
   Genes: gmd

130. GDP 4 oxo L fucose reductase, EC 1.1.1.271
   GDP 4 oxo L fucose + H + Nicotinamide adenine dinucleotide phosphate reduced → GDP L fucose + Nicotinamide adenine dinucleotide phosphate  (cytosol)
   Genes: fcl

131. myo inositol 1 phosphatase, EC 3.1.3.25
   H2O + 1D myo Inositol 1 phosphate → myo Inositol + Phosphate  (cytosol)
   Genes: suhB

132. undecaprenyl diphosphatase, EC 3.6.1.27
   H2O + Undecaprenyl diphosphate → H + Phosphate + Undecaprenyl phosphate  (cytosol)
   Genes: pgpB or ybjG or bacA

133. undecaprenyl diphosphatase periplasm, EC 3.6.1.27
   H2O + Undecaprenyl diphosphate → H + Phosphate + Undecaprenyl phosphate  (periplasm)
   Genes: ybjG or pgpB or bacA

134. UDPgalactopyranose mutase, EC 5.4.99.9
   UDPgalactose → UDP D galacto 1 4 furanose  (cytosol)
   Genes: glf

Subsystem: Cell Envelope Biosynthesis